pyruvate fermentation to propanoate I in an organism or community that the file does not name
Subsystem of UTI89 (AuReMe/MeneVal), a genome-scale metabolic model of an organism or community that the file does not name. It holds 4 reactions and 13 genes.

1. fumarate hydratase class II
   (S)-malate <=> H2O + fumarate  (cytosol)
   Genes: (UTI89_C4715) or (UTI89_C1799) or (UTI89_C1800)

2. fumarate reductase 13 kDa hydrophobic protein
   a menaquinol + fumarate <=> a menaquinone + succinate  (cytosol)
   Genes: (UTI89_C4751) or (UTI89_C4753) or (UTI89_C4752) or (UTI89_C4754)

3. malate dehydrogenase
   (S)-malate + NAD+ <=> oxaloacetate + NADH + H+  (cytosol)
   Genes: (UTI89_C3667) or (UTI89_C1697) or (UTI89_C0804) or (UTI89_C4117) or (UTI89_C2490)

4. putative conserved protein
   (R)-methylmalonyl-CoA <=> succinyl-CoA  (cytosol)
   Genes: UTI89_C3303